Ubiquinone and other terpenoid-quinone biosynthesis in Nostoc sp. PCC 7107
Subsystem of Path2Models BMID000000142773, a genome-scale metabolic model of Nostoc sp. PCC 7107. It holds 26 reactions and 21 genes.
The model assigns no subsystems; reactions are grouped by the KEGG pathway of their KEGG reaction, so a group may be only a fragment of its pathway. Arrows are two-way because the pipeline did not curate directions.

reaction | equation | compartment | EC | gene rule | PMID
4-(2-carboxyphenyl)-4-oxobutanoyl-CoA dehydratase (cyclizing) | H2O + 1,4-dihydroxy-2-naphthoyl-CoA(4-) <=> H(+) + 4-(2'-carboxyphenyl)-4-oxobutyryl-CoA | intracellular | 4.1.3.36 | Nos7107_4832 | -
O-Succinylbenzoate:CoA ligase (AMP-forming) | diphosphate(3-) + AMP + 4-(2'-carboxyphenyl)-4-oxobutyryl-CoA <=> CoA + 2-succinatobenzoate + ATP | intracellular | 6.2.1.26 | Nos7107_0578 | -
(1R,6R)-6-hydroxy-2-succinylcyclohexa-2,4-diene-1-carboxylate hydrolyase (2-succinylbenzoate-forming) | 2-succinatobenzoate + H2O <=> (1R,6R)-2-(3-carboxylatopropanoyl)-6-hydroxycyclohexa-2,4-diene-1-carboxylate | intracellular | 4.2.1.113 | Nos7107_0579 | -
2-succinyl-6-hydroxy-2,4-cyclohexadiene-1-carboxylate synthase | (1R,6R)-2-(3-carboxylatopropanoyl)-6-hydroxycyclohexa-2,4-diene-1-carboxylate + pyruvate <=> 2-succinyl-5-enolpyruvyl-6-hydroxy-3-cyclohexene-1-carboxylate | intracellular | 4.2.99.20 | Nos7107_5170 | -
2-succinyl-5-enolpyruvyl-6-hydroxy-3-cyclohexene-1-carboxylate synthase | H(+) + 2-oxoglutarate + isochorismate(2-) <=> CO(2) + 2-succinyl-5-enolpyruvyl-6-hydroxy-3-cyclohexene-1-carboxylate | intracellular | 2.2.1.9 | Nos7107_4834 | -
4-hydroxy-3-polyprenylbenzoate carboxy-lyase | H(+) + 4-Hydroxy-3-polyprenylbenzoate <=> CO(2) + 2-Polyprenylphenol | intracellular | 4.1.1.- | Nos7107_0258 or Nos7107_1652 | -
3-octaprenyl-4-hydroxybenzoate carboxy-lyase | H(+) + 4-hydroxy-3-octaprenylbenzoate <=> CO(2) + 2-octaprenylphenol | intracellular | 4.1.1.- | Nos7107_0258 or Nos7107_1652 | -
4-Hydroxyphenylpyruvate:oxygen oxidoreductase (hydroxylating,decarboxylating) | CO(2) + homogentisate <=> 3-(4-hydroxyphenyl)pyruvate + dioxygen | intracellular | 1.13.11.27 | Nos7107_5195 | -
L-tyrosine:2-oxoglutarate aminotransferase | 2-oxoglutarate + L-tyrosine zwitterion <=> 3-(4-hydroxyphenyl)pyruvate + L-glutamate | intracellular | 2.6.1.1, 2.6.1.5, 2.6.1.57, 2.6.1.9 | Nos7107_1193 or Nos7107_1978 or Nos7107_3847 | -
R08773 | H2O + 2-Polyprenyl-6-methoxy-1,4-benzoquinone <=> dioxygen + 2-Polyprenyl-6-methoxyphenol | intracellular | 1.14.13.- | Nos7107_2303 | -
R04989 | 2-methoxy-6-(all-trans-octaprenyl)phenol + dioxygen + NADPH <=> 6-methoxy-2-octaprenyl-1,4-benzoquinone + H2O + NADP(+) | intracellular | 1.14.13.- | Nos7107_2303 | -
methyltransferase | H(+) + S-adenosyl-L-homocysteine + 2-Octaprenyl-3-methyl-6-methoxy-1,4-benzoquinone <=> S-adenosyl-L-methionine + 6-methoxy-2-octaprenyl-1,4-benzoquinone | intracellular | 2.1.1.163, 2.1.1.201 | Nos7107_0095 or Nos7107_2553 | -
R06859 | H(+) + Phylloquinone + S-adenosyl-L-homocysteine <=> S-adenosyl-L-methionine + demethylphylloquinone | intracellular | 2.1.1.163 | Nos7107_0095 or Nos7107_2553 | -
R06858 | 1,4-dihydroxy-2-naphthoate + Phytyl diphosphate <=> diphosphate(3-) + CO(2) + demethylphylloquinone | intracellular | 2.5.1.- | Nos7107_0580 | -
all-trans-polyprenyl diphosphate:1,4-dihydroxy-2-naphthoate polyprenyltransferase | 1,4-dihydroxy-2-naphthoate + all-trans-Octaprenyl diphosphate <=> diphosphate(3-) + CO(2) + 2-Demethylmenaquinone | intracellular | 2.5.1.74 | Nos7107_0580 | -
S-adenosyl-L-methione:demethylmenaquinone methyltransferase | H(+) + S-adenosyl-L-homocysteine + Menaquinone <=> S-adenosyl-L-methionine + 2-Demethylmenaquinone | intracellular | 2.1.1.163 | Nos7107_0095 or Nos7107_2553 | -
S-adenosyl-L-methionine:delta-tocopherol 5-O-methyltransferase | H(+) + S-adenosyl-L-homocysteine + beta-tocopherol <=> S-adenosyl-L-methionine + delta-tocopherol | intracellular | 2.1.1.95 | Nos7107_1174 | -
R07503 | delta-tocopherol <=> 2-methyl-6-phytyl-1,4-benzoquinol | intracellular | - | Nos7107_1763 | -
phytyl-diphosphate:homogentisate phytyltransferase (decarboxylating) | H(+) + homogentisate + Phytyl diphosphate <=> H(+) + diphosphate(3-) + CO(2) + 2-methyl-6-phytyl-1,4-benzoquinol | intracellular | 2.5.1.- | Nos7107_4224 | -
Polyisopentenylpyrolinate:4-hydroxybenzoate nonaprenyltransferase | H(+) + diphosphate(3-) + 4-Hydroxy-3-polyprenylbenzoate <=> 4-hydroxybenzoate + all-trans-Polyprenyl diphosphate | intracellular | 2.5.1.-, 2.5.1.39 | Nos7107_4667 | -
all-trans-octaprenyl-diphosphate:4-hydroxybenzoate 3-octaprenyltransferase | 4-hydroxybenzoate + all-trans-Octaprenyl diphosphate <=> diphosphate(3-) + 4-hydroxy-3-octaprenylbenzoate | intracellular | 2.5.1.-, 2.5.1.39 | Nos7107_4667 | -
S-adenosyl-L-methionine:gamma-tocopherol 5-O-methyltransferase | H(+) + S-adenosyl-L-homocysteine + (+)-alpha-tocopherol <=> S-adenosyl-L-methionine + gamma-tocopherol | intracellular | 2.1.1.95 | Nos7107_1174 | -
R08774 | S-adenosyl-L-homocysteine + 2-Polyprenyl-3-methyl-6-methoxy-1,4-benzoquinone <=> S-adenosyl-L-methionine + 2-Polyprenyl-6-methoxy-1,4-benzoquinone | intracellular | 2.1.1.201 | Nos7107_0095 or Nos7107_2553 | -
R07502 | gamma-tocopherol <=> 2,3-dimethyl-6-phytyl-1,4-benzoquinol | intracellular | - | Nos7107_1763 | -
chorismate hydroxymutase | chorismate(2-) <=> isochorismate(2-) | intracellular | 5.4.4.2, 5.4.99.6 | Nos7107_0581 | -
1,4-dihydroxy-2-naphthoyl-CoA hydrolase | H2O + 1,4-dihydroxy-2-naphthoyl-CoA(4-) <=> H(+) + CoA + 1,4-dihydroxy-2-naphthoate | intracellular | 3.1.2.28 | Nos7107_0577 | -

Genes: Nos7107_5170, Nos7107_4832, Nos7107_0578, Nos7107_0579, Nos7107_4834, Nos7107_0258, Nos7107_1652, Nos7107_0581, Nos7107_0577, Nos7107_5195, Nos7107_4667, Nos7107_0095, Nos7107_2553, Nos7107_1763, Nos7107_0580, Nos7107_1174, Nos7107_4224, Nos7107_2303, Nos7107_1193, Nos7107_1978, Nos7107_3847